SRR9219980.asm1 (Gibbons-Lab/2021_microbiome_course_data): Glycerolipid metabolism
Organism: an organism or community that the file does not name
3 reactions and 14 genes.
The model file names no subsystems; reactions are grouped by the subsystem or pathway that their identifiers have in BiGG, VMH, KEGG or MetaCyc, so a group may be only a fragment of its pathway.

reaction | equation | compartment | EC | gene rule | PMID
ALCD19y: Alcohol dehydrogenase  glycerol  NADP | D-Glyceraldehyde + H+ + NADPH ⇌ Glycerol + NADP+ | cytosol | 1.1.1.2, 1.1.1.21, 1.1.1.372, 1.1.1.72 | k141_110_36 or k141_13_14 or k141_203_11 or k141_208_8 or k141_212_14 or k141_226_20 or k141_86_136 | -
DHAK: Dihydroxyacetone kinase | ATP + Dihydroxyacetone → ADP + Dihydroxyacetone phosphate + H+ | cytosol | 2.7.1.29 | k141_226_14 or k141_246_50 | -
GLYALDDr: D-Glyceraldehyde dehydrogenase | D-Glyceraldehyde + H2O + NAD+ → (R)-Glycerate + 2 H+ + NADH | cytosol | 1.2.1.3 | k141_137_39 or k141_137_41 or k141_166_4 or k141_228_64 or k141_33_98 | -

Genes: k141_110_36, k141_13_14, k141_203_11, k141_208_8, k141_212_14, k141_226_20, k141_86_136, k141_226_14, k141_246_50, k141_137_39, k141_137_41, k141_166_4, k141_228_64, k141_33_98